iJL197 (jclachance/iJL208), a genome-scale metabolic model of an organism or community that the file does not name: subsystems with one or two reactions

Biomass and maintenance functions
- ATP + H2O -> ADP + H+ + Phosphate in the cytosol. ATP maintenance requirement (EC 3.6.1.15, 3.6.1.3, 3.6.1.5), no gene assigned.
- 0.0004 10-Formyltetrahydrofolate [cytosol] + 0.0141109 1,2-Diacyl-sn-glycerol [cytosol] + 0.001 5-Formyltetrahydrofolate [cytosol] + 0.3199 Capsular polysaccharide M. florum [extracellular space] + 0.342076 L-Alanyl-tRNA(Ala) [cytosol] + 2.228e-12 S-Adenosyl-L-methionine [cytosol] + 0.0815901 L-Arginyl-tRNA(Arg) [cytosol] + 0.001 L-ascorbate-6-phosphate [cytosol] + 0.339866 L-Asparaginyl-tRNA(Asn) [cytosol] + 0.205108 L-Aspartyl-tRNA(Asp) [cytosol] + 0.160537 ATP [cytosol] + 0.0032 Calcium [cytosol] + 0.004737 Chloride [cytosol] + 0.001 Cardiolipin [cytosol] + 0.000576 CoA [cytosol] + 0.003158 Co2+ [cytosol] + 0.000120796 N-acylsphingosine/Ceramide [cytosol] + 0.117192 CTP [cytosol] + 0.0394483 L-Cysteinyl-tRNA(Cys) [cytosol] + 0.0626996 dATP [cytosol] + 0.0246069 dCTP [cytosol] + 0.0224071 dGTP [cytosol] + 0.0641777 dTTP [cytosol] + FAD [cytosol] + 0.0034 Fe3+ [cytosol] + 2.228e-12 N-Formylmethionyl-tRNA [cytosol] + 0.118348 L-Glutaminyl-tRNA(Gln) [cytosol] + 0.26136 L-Glutamyl-tRNA(Glu) [cytosol] + 0.414111 Glycyl-tRNA(Gly) [cytosol] + 0.150266 GTP [cytosol] + 0.0453561 L-Histidyl-tRNA(His) [cytosol] + 0.520291 L-Isoleucyl-tRNA(Ile) [cytosol] + 0.7063 potassium [cytosol] + 0.451932 L-Leucyl-tRNA(Leu) [cytosol] + 0.001 lipoate (protein bound) [cytosol] + 4.15326e-05 LysoPhosphatidylinositol 3,4,5-triphosphate [cytosol] + 0.399367 L-Lysine-tRNA (Lys) [cytosol] + 0.100479 L-Methionyl-tRNA (Met) [cytosol] + 0.1017 magnesium [cytosol] + 0.000223 5,10-Methylenetetrahydrofolate [cytosol] + 0.003158 Mn2+ [cytosol] + 0.003158 Molybdate [cytosol] + 0.001 Sodium [cytosol] + 0.0009 NAD+ [cytosol] + 0.0162 NADP+ [cytosol] + 0.003158 Nickel [cytosol] + 0.001 Ornithine [cytosol] + 5.09027e-05 1,2-dioctadecanoyl-sn-glycerol 3-phosphate/Phosphatidic acid [cytosol] + 0.000302875 Phosphatidylinositol 3,4,5-triphosphate [cytosol] + 6.97993e-05 1-Phosphatidyl-D-myo-inositol [cytosol] + 0.001 Pantetheine 4'-phosphate [cytosol] + 0.00395416 Phosphatidylcholine [cytosol] + 0.00172846 Phosphatidylglycerol [cytosol] + 0.230462 L-Phenylalanyl-tRNA(Phe) [cytosol] + 0.124751 L-Prolyl-tRNA(Pro) [cytosol] + 0.035 Putrescine [cytosol] + 0.000223 Riboflavin [cytosol] + 0.001 Sulfur [cytosol] + 0.376359 L-Seryl-tRNA(Ser) [cytosol] + 0.00686844 Sphingomyelin betaine [cytosol] + 0.007 Spermidine [cytosol] + 0.000223 5,6,7,8-Tetrahydrofolate [cytosol] + 0.000223 Thiamine diphosphate [cytosol] + 0.25926 L-Threonyl-tRNA(Thr) [cytosol] + 0.0393932 L-Tryptophanyl-tRNA(Trp) [cytosol] + 0.138592 L-Tyrosyl-tRNA(Tyr) [cytosol] + 0.135523 UTP [cytosol] + 0.305255 L-Valyl-tRNA(Val) [cytosol] + 0.003158 Zinc [cytosol] -> 0.118348 L-Glutamyl-tRNA(Gln) [cytosol] + 0.342076 tRNA(Ala) [cytosol] + 0.0815901 tRNA(Arg) [cytosol] + 0.339866 tRNA(Asn) [cytosol] + 0.205108 tRNA(Asp) [cytosol] + 0.0394483 tRNA(Cys) [cytosol] + 0.26136 tRNA (Glu) [cytosol] + 0.414111 tRNA(Gly) [cytosol] + 0.0453561 tRNA(His) [cytosol] + 0.520291 tRNA(Ile) [cytosol] + 0.451932 tRNA(Leu) [cytosol] + 0.399367 tRNA(Lys) [cytosol] + 0.100479 tRNA(Met) [cytosol] + 0.230462 tRNA(Phe) [cytosol] + 0.124751 tRNA(Pro) [cytosol] + 0.376359 tRNA(Ser) [cytosol] + 0.25926 tRNA(Thr) [cytosol] + 0.0393932 tRNA(Trp) [cytosol] + 0.138592 tRNA(Tyr) [cytosol] + 0.305255 tRNA(Val) [cytosol]. Biomass objective function, no gene assigned.

Energy Metabolism
- ADP [cytosol] + 4 H+ [extracellular space] + Phosphate [cytosol] <-> ATP [cytosol] + H2O [cytosol] + 3 H+ [cytosol]. ATP synthase (four protons for one ATP) (EC 3.6.3.14), encoded by atpA [Mfl113] and atpG [Mfl114] and Mfl115 and Mfl116 and atpF [Mfl111] and atpE [Mfl110] and atpB [Mfl109] and atpH [Mfl112].

Sulfur Metabolism
- L-Cysteine <-> L-Alanine + Sulfur in the cytosol. Cysteine desulfurase, encoded by Mfl248.